Path2Models BMID000000141946: Glycolysis / Gluconeogenesis
Organism: Spirochaeta caldaria (strain ATCC 51460 / DSM 7334 / H1)
39 reactions and 59 genes.
The model assigns no subsystems; reactions are grouped by the KEGG pathway of their KEGG reaction, so a group may be only a fragment of its pathway. Arrows are two-way because the pipeline did not curate directions.

- D-fructofuranose 1,6-bisphosphate(4-) <=> D-glyceraldehyde 3-phosphate + glycerone phosphate in the intracellular. D-fructose-1,6-bisphosphate D-glyceraldehyde-3-phosphate-lyase (glycerone-phosphate-forming) (EC 4.1.2.13), encoded by Spica_1695 or MetaCyc_GHIK_1744_MONOMER. KEGG R01068, R01070.
- H(+) + NADH(2-) + 3-phosphonato-D-glyceroyl phosphate(4-) <=> D-glyceraldehyde 3-phosphate + NAD(+) + phosphate in the intracellular. D-glyceraldehyde-3-phosphate:NAD+ oxidoreductase (phosphorylating) (EC 1.2.1.12, 1.2.1.13, 1.2.1.59), encoded by Spica_1827 or MetaCyc_GHIK_1880_MONOMER. KEGG R01061.
- glycerone phosphate <=> D-glyceraldehyde 3-phosphate in the intracellular. D-glyceraldehyde-3-phosphate aldose-ketose-isomerase (EC 5.3.1.1), encoded by Spica_1825 or MetaCyc_GHIK_1878_MONOMER. KEGG R01015.
- H(+) + 3-phosphonato-D-glyceroyl phosphate(4-) + NADPH <=> NADP(+) + D-glyceraldehyde 3-phosphate + phosphate in the intracellular. D-glyceraldehyde-3-phosphate:NADP+ oxidoreductase (phosphorylating) (EC 1.2.1.13, 1.2.1.59), encoded by Spica_1827. KEGG R01063.
- H(+) + NADPH + acetaldehyde <=> ethanol + NADP(+) in the intracellular. Ethanol:NADP+ oxidoreductase (EC 1.1.1.1, 1.1.1.184, 1.1.1.191, 1.1.1.2, 1.1.1.21, 1.1.1.215, 1.1.1.263, 1.1.1.265, 1.1.1.283, 1.1.1.71, 1.1.1.72, 1.1.1.79, 1.1.1.91), encoded by Spica_0014 or MetaCyc_GHIK_1608_MONOMER. KEGG R00746.
- H(+) + NADH(2-) + acetaldehyde <=> ethanol + NAD(+) in the intracellular. ethanol:NAD+ oxidoreductase (EC 1.1.1.1, 1.1.1.6, 1.1.1.71, 1.1.1.78), encoded by Spica_0014. KEGG R00754.
- 2 H(+) + 2 ferrocytochrome c + acetaldehyde <=> 2 ferricytochrome c + ethanol in the intracellular. ethanol:cytochrome c oxidoreductase (EC 1.1.2.8), encoded by Spica_0014. KEGG R05198.
- 2 H(+) + 2 a reduced cytochrome cL + acetaldehyde <=> ethanol + 2 Cytochrome cL in the intracellular. ethanol:cytochrome c oxidoreductase (EC 1.1.2.7), encoded by Spica_0014. KEGG R09127.
- H(+) + NADH(2-) + Enzyme N6-(lipoyl)lysine <=> dihydrolipoylprotein + NAD(+) in the intracellular. enzyme N6-(dihydrolipoyl)lysine:NAD+ oxidoreductase (EC 1.8.1.4), encoded by Spica_1707 or Spica_1983 or Spica_2635 or Spica_2636 or Spica_2637 or Spica_2638 or Spica_1984 or Spica_1708 or Spica_1709 or Spica_1710 or Spica_1982. KEGG R07618.
- dihydrolipoylprotein + acetyl-CoA(4-) <=> CoA + [Dihydrolipoyllysine-residue acetyltransferase] S-acetyldihydrolipoyllysine in the intracellular. acetyl-CoA:enzyme N6-(dihydrolipoyl)lysine S-acetyltransferase (EC 2.3.1.12), encoded by Spica_1708 or Spica_1982 or Spica_1707 or Spica_1709 or Spica_1710 or Spica_1983. KEGG R02569.
- H(+) + [Dihydrolipoyllysine-residue acetyltransferase] S-acetyldihydrolipoyllysine + Thiamine diphosphate <=> 2-Hydroxyethyl-ThPP + Enzyme N6-(lipoyl)lysine in the intracellular. R03270 (EC 1.2.4.1), encoded by Spica_1709 or Spica_1710 or Spica_1707 or Spica_1708 or Spica_1982 or Spica_1983. KEGG R03270.
- H(+) + H(+) + pyruvate + Thiamine diphosphate <=> CO(2) + 2-Hydroxyethyl-ThPP in the intracellular. pyruvate:thiamin diphosphate acetaldehydetransferase (decarboxylating) (EC 1.2.4.1, 2.2.1.6, 4.1.1.1), encoded by Spica_1709 or Spica_1710 or Spica_2671 or Spica_2677 or Spica_2690 or Spica_2691 or Spica_1707 or Spica_1708 or Spica_1982 or Spica_1983 or MetaCyc_GHIK_1758_MONOMER or MetaCyc_GHIK_1759_MONOMER or MetaCyc_GHIK_2037_MONOMER. KEGG R00014.
- H(+) + oxaloacetate + GTP <=> CO(2) + GDP(2-) + phosphoenolpyruvate in the intracellular. GTP:oxaloacetate carboxy-lyase (adding GTP;phosphoenolpyruvate-forming) (EC 4.1.1.32), encoded by Spica_2387 or MetaCyc_GHIK_2444_MONOMER. KEGG R00431.
- H(+) + CO(2) + phosphoenolpyruvate + IDP <=> ITP(3-) + oxaloacetate in the intracellular. ITP:oxaloacetate carboxy-lyase (adding ITP; phosphoenolpyruvate-forming) (EC 4.1.1.32, 4.1.1.49), encoded by Spica_2387. KEGG R00726.
- CO(2) + ADP + phosphoenolpyruvate <=> ATP + oxaloacetate in the intracellular. ATP:oxaloacetate carboxy-lyase (transphosphorylating;phosphoenolpyruvate-forming) (EC 4.1.1.49), encoded by Spica_2387. KEGG R00341.
- H(+) + CO(2) + reduced ferredoxin + acetyl-CoA(4-) <=> CoA + oxidized ferredoxin + pyruvate in the intracellular. pyruvate:ferredoxin 2-oxidoreductase (CoA-acetylating) (EC 1.2.7.-, 1.2.7.1), encoded by Spica_1707 or Spica_1708 or Spica_1709 or Spica_1710 or Spica_1982 or Spica_1983 or Spica_2484 or MetaCyc_GHIK_2693_MONOMER. KEGG R01196.
- pyruvate + ATP <=> H(+) + ADP + phosphoenolpyruvate in the intracellular. ATP:pyruvate 2-O-phosphotransferase (EC 2.7.1.40), encoded by Spica_0776 or Spica_0493 or MetaCyc_GHIK_798_MONOMER. KEGG R00200.
- H2O + phosphoenolpyruvate <=> 2-phospho-D-glycerate in the intracellular. 2-phospho-D-glycerate hydro-lyase (phosphoenolpyruvate-forming) (EC 4.2.1.11), encoded by Spica_0549 or MetaCyc_GHIK_569_MONOMER. KEGG R00658.
- 3-phospho-D-glycerate <=> 2-phospho-D-glycerate in the intracellular. 2-Phospho-D-glycerate 2,3-phosphomutase (EC 5.4.2.1, 5.4.2.4), encoded by Spica_0862 or Spica_1782 or Spica_2591 or MetaCyc_GHIK_1831_MONOMER or MetaCyc_GHIK_2649_MONOMER or MetaCyc_GHIK_890_MONOMER. KEGG R01518.
- H(+) + NADH(2-) + pyruvate <=> (S)-lactate + NAD(+) in the intracellular. (S)-Lactate:NAD+ oxidoreductase (EC 1.1.1.27), no gene assigned. KEGG R00703.
- H2O + acetaldehyde + NAD(+) <=> 2 H(+) + NADH(2-) + acetate in the intracellular. Acetaldehyde:NAD+ oxidoreductase (EC 1.17.1.4, 1.2.1.18, 1.2.1.19, 1.2.1.21, 1.2.1.22, 1.2.1.24, 1.2.1.28, 1.2.1.3, 1.2.1.31, 1.2.1.32, 1.2.1.36, 1.2.1.39, 1.2.1.41, 1.2.1.46, 1.2.1.47, 1.2.1.48, 1.2.1.5, 1.2.1.69, 1.2.1.8, 1.5.1.12), no gene assigned. KEGG R00710.
- diphosphate(3-) + AMP + acetyl-CoA(4-) <=> CoA + acetate + ATP in the intracellular. Acetate:CoA ligase (AMP-forming) (EC 6.2.1.1), encoded by Spica_2323. KEGG R00235.
- CoA + acetate + ATP <=> acetyl-CoA(4-) + ADP + phosphate in the intracellular. Acetate:CoA ligase (ADP-forming) (EC 6.2.1.13), encoded by Spica_2323 or MetaCyc_GHIK_707_MONOMER. KEGG R00229.
- H(+) + D-fructofuranose 1,6-bisphosphate(4-) + ADP <=> ATP + beta-D-fructofuranose 6-phosphate(2-) in the intracellular. ATP:D-fructose-6-phosphate 1-phosphotransferase (EC 2.7.1.11), encoded by Spica_0182 or Spica_2066 or MetaCyc_GHIK_680_MONOMER or MetaCyc_GHIK_183_MONOMER or MetaCyc_GHIK_2121_MONOMER. KEGG R00756, R04779.
- beta-D-fructofuranose 6-phosphate(2-) <=> alpha-D-glucose 6-phosphate(2-) in the intracellular. alpha-D-Glucose 6-phosphate ketol-isomerase (EC 5.3.1.9), encoded by Spica_1168 or MetaCyc_GHIK_1207_MONOMER. KEGG R02740.
- alpha-D-glucose 6-phosphate(2-) <=> alpha-D-glucose 1-phosphate(2-) in the intracellular. alpha-D-Glucose 1-phosphate 1,6-phosphomutase (EC 5.4.2.10, 5.4.2.2, 5.4.2.5, 5.4.2.6, 5.4.2.8), encoded by Spica_1029 or MetaCyc_GHIK_1058_MONOMER or MetaCyc_GHIK_1068_MONOMER. KEGG R00959.
- alpha-D-glucose 6-phosphate(2-) <=> beta-D-glucose 6-phosphate(2-) in the intracellular. alpha-D-Glucose 6-phosphate ketol-isomerase (EC 5.1.3.15, 5.3.1.9), encoded by Spica_1168. KEGG R02739.
- beta-D-fructofuranose 6-phosphate(2-) <=> beta-D-glucose 6-phosphate(2-) in the intracellular. D-glucose-6-phosphate aldose-ketose-isomerase (EC 5.3.1.9), encoded by Spica_1168 or MetaCyc_GHIK_1207_MONOMER. KEGG R00771, R03321.
- H(+) + beta-D-glucose 6-phosphate(2-) + ADP <=> beta-D-glucose + ATP in the intracellular. ATP:beta-D-glucose 6-phosphotransferase (EC 2.7.1.1, 2.7.1.2), encoded by Spica_0992. KEGG R01600.
- beta-D-glucose <=> alpha-D-glucose in the intracellular. D-glucose 1-epimerase (EC 5.1.3.3), encoded by Spica_1507 or MetaCyc_GHIK_1551_MONOMER. KEGG R01602.
- H(+) + alpha-D-glucose 6-phosphate(2-) + ADP <=> ATP + alpha-D-glucose in the intracellular. ATP:alpha-D-glucose 6-phosphotransferase (EC 2.7.1.1, 2.7.1.2), encoded by Spica_0992 or MetaCyc_GHIK_1021_MONOMER. KEGG R01786.
- H2O + alpha-D-glucose 6-phosphate(2-) <=> phosphate + alpha-D-glucose in the intracellular. alpha-D-Glucose 6-phosphate phosphohydrolase (EC 3.1.3.9), encoded by Spica_0992. KEGG R01788.
- an oligophosphate + alpha-D-glucose <=> an oligophosphate + alpha-D-glucose 6-phosphate(2-) in the intracellular. Polyphosphate:D-glucose 6-phosphotransferase (EC 2.7.1.63), encoded by Spica_0992. KEGG R02189.
- beta-D-glucose + an oligophosphate <=> an oligophosphate + beta-D-glucose 6-phosphate(2-) in the intracellular. Polyphosphate:D-glucose 6-phosphotransferase (EC 2.7.1.63), encoded by Spica_0992. KEGG R02187.
- H(+) + AMP + beta-D-glucose 6-phosphate(2-) <=> beta-D-glucose + ADP in the intracellular. ADP:D-glucose 6-phosphotransferase (EC 2.7.1.147), encoded by Spica_0992. KEGG R09086.
- H(+) + AMP + alpha-D-glucose 6-phosphate(2-) <=> ADP + alpha-D-glucose in the intracellular. ADP:D-glucose 6-phosphotransferase (EC 2.7.1.147), encoded by Spica_0992. KEGG R09085.
- H2O + D-fructofuranose 1,6-bisphosphate(4-) <=> beta-D-fructofuranose 6-phosphate(2-) + phosphate in the intracellular. D-Fructose-1,6-bisphosphate 1-phosphohydrolase (EC 3.1.3.11), encoded by Spica_0182 or Spica_2066. KEGG R00762, R04780.
- H(+) + AMP + D-fructofuranose 1,6-bisphosphate(4-) <=> ADP + beta-D-fructofuranose 6-phosphate(2-) in the intracellular. ADP:D-fructose-6-phosphate 1-phosphotransferase (EC 2.7.1.146), encoded by Spica_0182 or Spica_2066. KEGG R05805, R09084.
- 3-phosphonato-D-glyceroyl phosphate(4-) + ADP <=> 3-phospho-D-glycerate + ATP in the intracellular. ATP:3-phospho-D-glycerate 1-phosphotransferase (EC 2.7.2.3), encoded by Spica_1826 or MetaCyc_GHIK_1879_MONOMER. KEGG R01512.